One subsystem of AGORA2 Staphylococcus pasteuri SP1, a genome-scale metabolic model of Staphylococcus pasteuri SP1, version 2.01: 8 reactions and 7 genes.

- L-alanine + H2O + NAD+ <=> H+ + NADH + Ammonium + Pyruvate in the cytosol. Alanine dehydrogenase (EC 1.4.1.1), encoded by g.208650.CDS.365.
- L-alanine <=> D-alanine in the cytosol. Alanine Racemase (EC 5.1.1.1), encoded by g.208650.CDS.658.
- 2 D-alanine + ATP => ADP + D-Alanyl-D-alanine + H+ + phosphate in the cytosol. D-alanine--D-alanine ligase (EC 6.3.2.4), no gene assigned.
- N-acetyl-L-aspartate(2-) + H2O => Acetate + L-aspartate in the cytosol. N-Acetyl-L-Aspartate Amidohydrolase (EC 3.5.1.15), encoded by g.208650.CDS.429.
- L-aspartate + ATP + L-citrulline => AMP + N(omega)-(L-Arginino)succinate + H+ + Diphosphate in the cytosol. Argininosuccinate Synthase (EC 6.3.4.5), encoded by g.208650.CDS.2448.
- N(omega)-(L-Arginino)succinate <=> L-arginine + Fumarate in the cytosol. Argininosuccinate Lyase (EC 4.3.2.1), encoded by g.208650.CDS.2095.
- 2-Oxoglutarate + L-aspartate <=> L-glutamate + Oxaloacetate in the cytosol. Aspartate Transaminase (EC 2.6.1.1), encoded by g.208650.CDS.55.
- L-asparagine + H2O => L-aspartate + Ammonium in the cytosol. L-Asparagine Amidohydrolase / Cyanoamino Acid Metabolism / Nitrogen Metabolism Ec:3.5.1.1 Ec:3.5.1.38, encoded by g.208650.CDS.873.

Subsystem: Alanine and aspartate metabolism